Path2Models BMID000000141810: Pyrimidine metabolism
Organism: Vesicomyosocius okutanii subsp. Calyptogena okutanii (strain HA)
56 reactions and 56 genes.
The model assigns no subsystems; reactions are grouped by the KEGG pathway of their KEGG reaction, so a group may be only a fragment of its pathway. Arrows are two-way because the pipeline did not curate directions.

reaction | equation | compartment | EC | gene rule | PMID
MNXR56029_i: ATP:UMP phosphotransferase | UDP + ADP <-> ATP + UMP(2-) | intracellular | 2.7.4.14, 2.7.4.22, 2.7.4.25, 2.7.4.4 | COSY_0247 or COSY_0548 or MetaCyc_GHZZ_247_MONOMER or MetaCyc_GHZZ_547_MONOMER | -
MNXR3875_i: Uridine 5'-monophosphate phosphohydrolase | H2O + UMP(2-) <-> uridine + phosphate | intracellular | 3.1.3.1, 3.1.3.2, 3.1.3.25, 3.1.3.31, 3.1.3.5, 3.1.4.16 | COSY_0615 or COSY_0817 | -
MNXR56043_i: GTP:uridine 5'-phosphotransferase | H(+) + uridine + GTP <-> H(+) + GDP(2-) + UMP(2-) | intracellular | 2.7.1.48 | - | -
MNXR55181_i: GTP:cytidine 5'-phosphotransferase | H(+) + cytidine + GTP <-> H(+) + GDP(2-) + CMP | intracellular | 2.7.1.-, 2.7.1.48 | - | -
MNXR3967_i: orotidine-5'-phosphate carboxy-lyase (UMP-forming) | H(+) + orotidine 5'-phosphate(3-) <-> CO(2) + UMP(2-) | intracellular | 4.1.1.23 | COSY_0401 or MetaCyc_GHZZ_400_MONOMER | -
MNXR3903_i: Uridine triphosphate pyrophosphohydrolase | H(+) + diphosphate(3-) + UMP(2-) <-> UTP (3-) + H2O | intracellular | 3.1.3.31, 3.1.4.1, 3.6.1.19, 3.6.1.23, 3.6.1.8, 3.6.1.9 | COSY_0221 | -
MNXR59158_i: UTP:RNA uridylyltransferase | diphosphate(3-) + A 3'-phosphopolynucleotide <-> UTP (3-) + A 3'-phosphopolynucleotide | intracellular | 2.7.7.48, 2.7.7.52, 2.7.7.6 | COSY_0194 or COSY_0376 or COSY_0735 or COSY_0736 | -
MNXR59153_i: polyribonucleotide:phosphate uridylyltransferase | UDP + A 3'-phosphopolynucleotide <-> A 3'-phosphopolynucleotide + phosphate | intracellular | 2.7.7.8 | COSY_0426 | -
MNXR59157_i: CTP:RNA cytidylyltransferase (DNA-directed) | A 3'-phosphopolynucleotide + CTP(3-) <-> diphosphate(3-) + A 3'-phosphopolynucleotide | intracellular | 2.7.7.48, 2.7.7.6 | COSY_0194 or COSY_0376 or COSY_0735 or COSY_0736 | -
MNXR59155_i: polyribonucleotide:phosphate cytidylyltransferase | CDP + A 3'-phosphopolynucleotide <-> A 3'-phosphopolynucleotide + phosphate | intracellular | 2.7.7.8 | COSY_0426 | -
MNXR55810_i: Orotidine-5'-phosphate:diphosphate phospho-alpha-D-ribosyl-transferase | orotate + 5-phosphoribosyl diphosphate <-> diphosphate(3-) + orotidine 5'-phosphate(3-) | intracellular | 2.4.2.10 | COSY_0891 or MetaCyc_GHZZ_890_MONOMER | -
MNXR14584_i: Deoxycytidine triphosphate:DNA deoxynucleotidyltransferase (DNA-directed) | diphosphate(3-) + DNA <-> dCTP(3-) + DNA | intracellular | 2.7.7.7 | COSY_0002 or COSY_0084 or COSY_0136 or COSY_0215 or COSY_0375 or COSY_0431 or COSY_0728 | -
MNXR55764_i: ATP:dCDP phosphotransferase | H(+) + ATP + dCDP <-> dCTP(3-) + ADP | intracellular | 2.7.4.6 | COSY_0355 or MetaCyc_GHZZ_354_MONOMER | -
MNXR1475_i: dCTP aminohydrolase | H(+) + H2O + dCTP(3-) <-> NH4(+) + dUTP(3-) | intracellular | 3.5.4.13, 3.5.4.14 | - | -
MNXR55763_i: ATP:dUDP phosphotransferase | H(+) + ATP + dUDP <-> dUTP(3-) + ADP | intracellular | 2.7.4.6 | COSY_0355 | -
MNXR1816_i: dUTP nucleotidohydrolase | H2O + dUTP(3-) <-> H(+) + diphosphate(3-) + dUMP | intracellular | 3.6.1.19, 3.6.1.23 | COSY_0221 | -
MNXR1461_i: dCMP aminohydrolase | H(+) + H2O + dCMP(2-) <-> NH4(+) + dUMP | intracellular | 3.5.4.12, 3.5.4.14 | COSY_0290 or MetaCyc_GHZZ_290_MONOMER | -
MNXR56041_i: ATP:dUMP phosphotransferase | dUDP + ADP <-> dUMP + ATP | intracellular | 2.7.4.14, 2.7.4.22, 2.7.4.25, 2.7.4.4, 2.7.4.9, 2.7.4.- | COSY_0214 | -
MNXR5095_i: 5,10-Methylenetetrahydrofolate:dUMP C-methyltransferase | (6R)-5,10-methylenetetrahydrofolate + dUMP <-> dTMP + dihydrofolate(2-) | intracellular | 2.1.1.45 | COSY_0568 or MetaCyc_GHZZ_567_MONOMER | -
MNXR55303_i: ATP:dTMP phosphotransferase | dTDP + ADP <-> dTMP + ATP | intracellular | 2.7.4.12, 2.7.4.9 | COSY_0214 or MetaCyc_GHZZ_214_MONOMER | -
MNXR3878_i: Thymidylate 5'-phosphohydrolase | H2O + dTMP <-> thymidine + phosphate | intracellular | 3.1.3.35, 3.1.3.5 | COSY_0615 or COSY_0817 | -
MNXR5091_i: ATP:thymidine 5'-phosphotransferase | H(+) + dTMP + ADP <-> ATP + thymidine | intracellular | 2.7.1.21 | - | -
MNXR5093_i: thymidine:phosphate deoxy-alpha-D-ribosyltransferase | thymidine + phosphate <-> thymine + 2-deoxy-alpha-D-ribose 1-phosphate(2-) | intracellular | 2.4.2.2, 2.4.2.4 | - | -
MNXR1317_i: UTP:ammonia ligase (ADP-forming) | 2 H(+) + CTP(3-) + ADP + phosphate <-> UTP (3-) + NH4(+) + ATP | intracellular | 6.3.4.2 | COSY_0621 | -
MNXR1306_i: Cytosine aminohydrolase | H(+) + H2O + cytosine <-> NH4(+) + uracil | intracellular | 3.5.4.1 | - | -
MNXR1374_i: Cytidine aminohydrolase | H(+) + H2O + cytidine <-> NH4(+) + uridine | intracellular | 3.5.4.5 | - | -
MNXR4548_i: Uridine:phosphate alpha-D-ribosyltransferase | uridine + phosphate <-> uracil + alpha-D-ribose 1-phosphate(2-) | intracellular | 2.4.2.2, 2.4.2.3 | - | -
MNXR56037_i: UMP:diphosphate phospho-alpha-D-ribosyltransferase | uracil + 5-phosphoribosyl diphosphate <-> diphosphate(3-) + UMP(2-) | intracellular | 2.4.2.9 | - | -
MNXR14585_i: deoxythymidine triphosphate:DNA deoxynucleotidyltransferase (DNA-directed) | diphosphate(3-) + DNA <-> dTTP(3-) + DNA | intracellular | 2.7.7.7 | COSY_0002 or COSY_0084 or COSY_0136 or COSY_0215 or COSY_0375 or COSY_0431 or COSY_0728 | -
MNXR55761_i: ATP:dTDP phosphotransferase | H(+) + dTDP + ATP <-> dTTP(3-) + ADP | intracellular | 2.7.4.6 | COSY_0355 or MetaCyc_GHZZ_354_MONOMER | -
MNXR55754_i: UDP phosphohydrolase | UDP + H2O <-> H(+) + UMP(2-) + phosphate | intracellular | 3.1.3.31, 3.6.1.15, 3.6.1.22, 3.6.1.42, 3.6.1.5, 3.6.1.6, 3.6.1.9, 3.6.4.9 | - | -
MNXR5306_i: ATP:uridine 5'-phosphotransferase | H(+) + ADP + UMP(2-) <-> uridine + ATP | intracellular | 2.7.1.48 | - | -
MNXR56054_i: uracil hydro-lyase (adding D-ribose 5-phosphate;pseudouridine-5'-phosphate-forming) | H2O + pseudouridine 5'-phosphate(2-) <-> uracil + D-ribose 5-phosphate | intracellular | 3.2.-.-, 4.2.1.70 | MetaCyc_GHZZ_62_MONOMER or MetaCyc_GHZZ_79_MONOMER or MetaCyc_GHZZ_311_MONOMER or MetaCyc_GHZZ_320_MONOMER or MetaCyc_GHZZ_880_MONOMER | -
MNXR55759_i: ATP:UDP phosphotransferase | H(+) + UDP + ATP <-> UTP (3-) + ADP | intracellular | 2.7.4.6 | COSY_0355 or MetaCyc_GHZZ_354_MONOMER | -
MNXR32700_i: UTP:L-glutamine amido-ligase (ADP-forming) | 2 H(+) + CTP(3-) + ADP + L-glutamate + phosphate <-> UTP (3-) + H2O + ATP + L-glutamine zwitterion | intracellular | 6.3.4.2 | COSY_0621 or MetaCyc_GHZZ_620_MONOMER | -
MNXR33037_i: hydrogen-carbonate:L-glutamine amido-ligase (ADP-forming, carbamate-phosphorylating) | H2O + 2 ATP + L-glutamine zwitterion + bicarbonate <-> 2 H(+) + carbamoyl phosphate(2-) + 2 ADP + L-glutamate + phosphate | intracellular | 6.3.5.5 | COSY_0799 or COSY_0801 or MetaCyc_GHZZ_798_MONOMER or MetaCyc_GHZZ_800_MONOMER | -
MNXR856_i: carbamoyl-phosphate:L-aspartate carbamoyltransferase | H(+) + N-carbamoyl-L-aspartate(2-) + phosphate <-> carbamoyl phosphate(2-) + L-aspartate(1-) | intracellular | 2.1.3.2 | COSY_0049 or MetaCyc_GHZZ_50_MONOMER | -
MNXR55756_i: UTP phosphohydrolase | H(+) + H(+) + UDP + phosphate <-> UTP (3-) + H2O | intracellular | 3.1.3.31, 3.1.3.8, 3.6.1.15, 3.6.1.28, 3.6.1.3, 3.6.1.39, 3.6.1.5, 3.6.1.6, 3.6.1.9, 3.6.3.44, 3.6.4.1, 3.6.4.12, 3.6.4.13, 3.6.4.2, 3.6.4.8, 3.6.4.9 | - | -
MNXR9364_i: (S)-dihydroorotate:fumarate oxidoreductase | orotate + succinate(2-) <-> (S)-dihydroorotate + fumarate(2-) | intracellular | 1.3.98.1 | COSY_0006 or MetaCyc_GHZZ_6_MONOMER | -
MNXR1576_i: (S)-dihydroorotate amidohydrolase | H2O + (S)-dihydroorotate <-> H(+) + N-carbamoyl-L-aspartate(2-) | intracellular | 3.5.2.3 | COSY_0015 or MetaCyc_GHZZ_15_MONOMER | -
MNXR59294_i: (S)-dihydroorotate:quinone oxidoreductase | orotate + a quinol <-> a quinone + (S)-dihydroorotate | intracellular | 1.3.5.2 | COSY_0006 | -
MNXR5700_i: (S)-dihydroorotate:NAD+ oxidoreductase | H(+) + NADH(2-) + orotate <-> (S)-dihydroorotate + NAD(+) | intracellular | 1.3.1.14, 1.3.3.2, 1.3.99.11 | COSY_0006 or MetaCyc_GHZZ_224_MONOMER | -
MNXR3877_i: Cytidine-5'-monophosphate phosphohydrolase | H2O + CMP <-> cytidine + phosphate | intracellular | 3.1.3.1, 3.1.3.2, 3.1.3.5 | COSY_0615 or COSY_0817 | -
MNXR1376_i: ATP:cytidine 5'-phosphotransferase | H(+) + CMP + ADP <-> ATP + cytidine | intracellular | 2.7.1.-, 2.7.1.48, 2.7.1.76 | - | -
MNXR8993_i: 3-hydroxypropionate:NADP+ oxidoreductase | H(+) + 3-oxopropanoate + NADPH <-> NADP(+) + 3-hydroxypropanoate | intracellular | 1.1.1.-, 1.1.1.298 | COSY_0751 | -
MNXR5117_i: NADPH:oxidized-thioredoxin oxidoreductase | H(+) + thioredoxin disulfide + NADPH <-> thioredoxin + NADP(+) | intracellular | 1.6.4.5, 1.8.1.9 | COSY_0047 or MetaCyc_GHZZ_48_MONOMER | -
MNXR55892_i: 2'-Deoxyuridine 5'-diphosphate:oxidized-thioredoxin 2'-oxidoreductase | thioredoxin + UDP <-> thioredoxin disulfide + H2O + dUDP | intracellular | 1.17.4.1 | COSY_0479 or COSY_0480 or MetaCyc_GHZZ_478_MONOMER or MetaCyc_GHZZ_479_MONOMER | -
MNXR55890_i: 2'-Deoxycytidine diphosphate:oxidized-thioredoxin 2'-oxidoreductase | thioredoxin + CDP <-> thioredoxin disulfide + H2O + dCDP | intracellular | 1.17.4.1 | COSY_0479 or COSY_0480 | -
MNXR55188_i: ATP:dCMP phosphotransferase | dCDP + ADP <-> dCMP(2-) + ATP | intracellular | 2.7.4.14, 2.7.4.25, 2.7.4.- | COSY_0548 or MetaCyc_GHZZ_547_MONOMER | -
MNXR3876_i: 2'-Deoxycytidine 5'-monophosphate phosphohydrolase | H2O + dCMP(2-) <-> 2'-deoxycytidine + phosphate | intracellular | 3.1.3.-, 3.1.3.5 | COSY_0615 or COSY_0817 | -
MNXR55753_i: dCDP nucleotidohydrolase | H2O + dCDP <-> H(+) + dCMP(2-) + phosphate | intracellular | 3.6.1.12, 3.6.1.15, 3.6.1.19, 3.6.1.6, 3.6.1.9 | COSY_0548 | -
MNXR8046_i: ATP:pseudouridine 5'-phosphotransferase | H(+) + pseudouridine 5'-phosphate(2-) + ADP <-> ATP + pseudouridine | intracellular | 2.7.1.83 | - | -
MNXR55760_i: ATP:CDP phosphotransferase | H(+) + CDP + ATP <-> CTP(3-) + ADP | intracellular | 2.7.4.3, 2.7.4.6 | COSY_0355 or MetaCyc_GHZZ_354_MONOMER | -
MNXR55788_i: CTP phosphohydrolase | H2O + CTP(3-) <-> H(+) + CDP + phosphate | intracellular | 3.1.3.2, 3.1.3.8, 3.1.4.16, 3.1.4.37, 3.6.1.15, 3.6.1.28, 3.6.1.3, 3.6.1.5, 3.6.1.6, 3.6.1.9, 3.6.3.44, 3.6.4.1, 3.6.4.12, 3.6.4.13, 3.6.4.2, 3.6.4.8, 3.6.4.9 | - | -
MNXR55182_i: ATP:CMP phosphotransferase | CDP + ADP <-> ATP + CMP | intracellular | 2.7.4.14, 2.7.4.25, 2.7.4.3 | COSY_0548 or MetaCyc_GHZZ_547_MONOMER | -
MNXR59079_i: CDP phosphohydrolase | H2O + CDP <-> H(+) + CMP + phosphate | intracellular | 3.1.3.2, 3.1.3.31, 3.1.4.16, 3.1.4.37, 3.6.1.15, 3.6.1.5, 3.6.1.6, 3.6.1.9, 3.6.4.9 | - | -